Pathway: Tryptophan metabolism - Polynucleobacter sp. TUM22923
KEGG pathway polt00380
Organism: Polynucleobacter sp. TUM22923 (Prokaryotes > Bacteria > Betaproteobacteria > Polynucleobacter)
The steps and any description are KEGG's general ones. This genome's genes are matched to them by orthology.
Only part of this genome's gene assignments is listed here.
Class: Metabolism > Amino acid metabolism

Reactions
  2-Oxoadipate => Glutaryl-CoA. 2-Oxoadipate + CoA + NAD+ <=> Glutaryl-CoA + CO2 + NADH + H+ (R01933, EC 1.2.1.-). Catalysed by dihydrolipoyl dehydrogenase: odhL (TUM22923_07410), lpdA (TUM22923_09210); 2-oxoglutarate dehydrogenase E2 component (dihydrolipoamide succinyltransferase): sucB (TUM22923_07400).
  Crotonoyl-CoA => (S)-3-Hydroxybutanoyl-CoA. (S)-3-Hydroxybutanoyl-CoA <=> Crotonoyl-CoA + H2O (R03026, EC 4.2.1.17). Catalysed by enoyl-CoA hydratase: paaF (TUM22923_01480).
